KBase model GCF_001187785.1: Fatty acid biosynthesis
Organism: Wenzhouxiangella marina
29 reactions and 15 genes.
The model file names no subsystems; reactions are grouped by the subsystem or pathway that their identifiers have in BiGG, VMH, KEGG or MetaCyc, so a group may be only a fragment of its pathway.

1. biotin-carboxyl-carrier-protein:carbon-dioxide ligase (ADP-forming), EC 6.3.4.14
   ATP + H2CO3 + Holo-[carboxylase] <-> ADP + Phosphate + H+ + Carboxybiotin-carboxyl-carrier protein  (cytosol)
   Genes: WM2015_RS01810 and WM2015_RS01805

2. Dodecanoyl-[acyl-carrier protein]:malonyl-CoA C-acyltransferase(decarboxylating, oxoacyl- and enoyl-reducing), EC 1.3.1.9, 2.3.1.86
   NADH + 2 H+ + (2E)-Dodecenoyl-[acp] -> NAD + Dodecanoyl-ACP  (cytosol)
   Genes: WM2015_RS06390

3. dodecanoyl-[acyl-carrier-protein]:malonyl-[acyl-carrier-protein] C-acyltransferase (decarboxylating), EC 2.3.1.179, 2.3.1.180, 2.3.1.41
   Dodecanoyl-ACP + Malonyl-acyl-carrierprotein- -> CO2 + 3-oxotetradecanoyl-acp + ACP  (cytosol)
   Genes: WM2015_RS07950 and WM2015_RS07970

4. (3R)-3-Hydroxytetradecanoyl-[acyl-carrier-protein]:NADP+ oxidoreductase, EC 1.1.1.100, 2.3.1.85, 2.3.1.86
   NADP + HMA <-> NADPH + 3-oxotetradecanoyl-acp  (cytosol)
   Genes: WM2015_RS15185 and WM2015_RS09110 and WM2015_RS07430 and WM2015_RS10895 and WM2015_RS04875 and WM2015_RS07960 and WM2015_RS14635

5. [Acyl-carrier-protein] acetyltransferase
   CoA + H+ + hexadecanoyl-acp <-> Palmitoyl-CoA + ACP  (cytosol)
   Genes: WM2015_RS07955

6. Malonyl-CoA:[acyl-carrier-protein] S-malonyltransferase, EC 2.3.1.39, 2.3.1.85, 2.3.1.86
   H+ + Malonyl-CoA + ACP <-> CoA + Malonyl-acyl-carrierprotein-  (cytosol)
   Genes: WM2015_RS07955

7. butyryl-[acyl-carrier protein]:malonyl-[acyl-carrier-protein] C-acyltransferase (decarboxylating), EC 2.3.1.179, 2.3.1.180, 2.3.1.41
   Butyryl-ACP + Malonyl-acyl-carrierprotein- -> CO2 + 3-Oxohexanoyl-[acp] + ACP  (cytosol)
   Genes: WM2015_RS07950 and WM2015_RS07970

8. (3R)-3-Hydroxyhexanoyl-[acyl-carrier-protein]:NADP+ oxidoreductase, EC 1.1.1.100, 2.3.1.85, 2.3.1.86
   NADP + D-3-Hydroxyhexanoyl-[acp] <-> NADPH + 3-Oxohexanoyl-[acp]  (cytosol)
   Genes: WM2015_RS15185 and WM2015_RS09110 and WM2015_RS07430 and WM2015_RS10895 and WM2015_RS04875 and WM2015_RS07960 and WM2015_RS14635

9. acetyl-CoA:[acyl-carrier-protein] S-acetyltransferase, EC 2.3.1.179, 2.3.1.180, 2.3.1.38
   Acetyl-CoA + ACP <-> CoA + Acetyl-ACP  (cytosol)
   Genes: WM2015_RS07950 and WM2015_RS07970

10. Acyl-[acyl-carrier-protein]:malonyl-[acyl-carrier-protein] C-acyltransferase (decarboxylating), EC 2.3.1.179, 2.3.1.180, 2.3.1.41
   Malonyl-acyl-carrierprotein- + Acetyl-ACP -> CO2 + Acetoacetyl-ACP + ACP  (cytosol)
   Genes: WM2015_RS07950 and WM2015_RS07970

11. (3R)-3-Hydroxybutanoyl-[acyl-carrier protein]:NADP+ oxidoreductase, EC 1.1.1.100, 2.3.1.85, 2.3.1.86
   NADP + (R)-3-Hydroxybutanoyl-[acyl-carrier protein] <-> NADPH + Acetoacetyl-ACP  (cytosol)
   Genes: WM2015_RS15185 and WM2015_RS09110 and WM2015_RS10895 and WM2015_RS04875 and WM2015_RS07430 and WM2015_RS07960 and WM2015_RS14635

12. fatty-acyl-ACP synthase (n-C14:0ACP), mitochondrial
   H2O + 2 NADP + CO2 + Myristoyl-ACP + ACP -> 2 NADPH + 2 H+ + Dodecanoyl-ACP + Malonyl-acyl-carrierprotein-  (cytosol)

13. hexanoyl-[acyl-carrier protein]:malonyl-[acyl-carrier-protein] C-acyltransferase (decarboxylating), EC 2.3.1.179, 2.3.1.180, 2.3.1.41
   H+ + Hexanoyl-ACP + Malonyl-acyl-carrierprotein- -> CO2 + 3-oxooctanoyl-acp + ACP  (cytosol)
   Genes: WM2015_RS07950 and WM2015_RS07970

14. (3R)-3-Hydroxyoctanoyl-[acyl-carrier-protein]:NADP+ oxidoreductase, EC 1.1.1.100, 2.3.1.85, 2.3.1.86
   NADP + (R)-3-Hydroxyoctanoyl-[acyl-carrier protein] <-> NADPH + H+ + 3-oxooctanoyl-acp  (cytosol)
   Genes: WM2015_RS15185 and WM2015_RS09110 and WM2015_RS10895 and WM2015_RS04875 and WM2015_RS07430 and WM2015_RS07960 and WM2015_RS14635

15. Decanoyl-[acyl-carrier protein]:malonyl-[acyl-carrier-protein] C-acyltransferase (decarboxylating), EC 2.3.1.179, 2.3.1.180, 2.3.1.41
   Decanoyl-ACP + Malonyl-acyl-carrierprotein- -> CO2 + 3-oxododecanoyl-acp + ACP  (cytosol)
   Genes: WM2015_RS07950 and WM2015_RS07970

16. (3R)-3-Hydroxydodecanoyl-[acyl-carrier-protein]:NADP+ oxidoreductase, EC 1.1.1.100, 2.3.1.85, 2.3.1.86
   NADP + D-3-Hydroxydodecanoyl-[acp] <-> NADPH + 3-oxododecanoyl-acp  (cytosol)
   Genes: WM2015_RS15185 and WM2015_RS09110 and WM2015_RS07430 and WM2015_RS10895 and WM2015_RS04875 and WM2015_RS07960 and WM2015_RS14635

17. Tetradecanoyl-[acyl-carrier protein]:malonyl-[acyl-carrier-protein] C-acyltransferase (decarboxylating), EC 2.3.1.179, 2.3.1.180, 2.3.1.41
   Myristoyl-ACP + Malonyl-acyl-carrierprotein- -> CO2 + 3-oxohexadecanoyl-acp + ACP  (cytosol)
   Genes: WM2015_RS07950 and WM2015_RS07970

18. (3R)-3-Hydroxypalmitoyl-[acyl-carrier-protein]:NADP+ oxidoreductase, EC 1.1.1.100, 2.3.1.85, 2.3.1.86
   NADP + R-3-hydroxypalmitoyl-acyl-carrierprotein- <-> NADPH + 3-oxohexadecanoyl-acp  (cytosol)
   Genes: WM2015_RS15185 and WM2015_RS09110 and WM2015_RS10895 and WM2015_RS04875 and WM2015_RS07430 and WM2015_RS07960 and WM2015_RS14635

19. Octanoyl-[acyl-carrier protein]:malonyl-[acyl-carrier-protein] C-acyltransferase (decarboxylating), EC 2.3.1.179, 2.3.1.180, 2.3.1.41
   Octanoyl-ACP + Malonyl-acyl-carrierprotein- -> CO2 + 3-oxodecanoyl-acp + ACP  (cytosol)
   Genes: WM2015_RS07950 and WM2015_RS07970

20. (3R)-3-Hydroxydecanoyl-[acyl-carrier-protein]:NADP+ oxidoreductase, EC 1.1.1.100, 2.3.1.85, 2.3.1.86
   NADP + (R)-3-Hydroxydecanoyl-[acyl-carrier protein] <-> NADPH + H+ + 3-oxodecanoyl-acp  (cytosol)
   Genes: WM2015_RS15185 and WM2015_RS09110 and WM2015_RS10895 and WM2015_RS07430 and WM2015_RS04875 and WM2015_RS07960 and WM2015_RS14635

21. Decanoyl-[acyl-carrier protein]:malonyl-CoA C-acyltransferase(decarboxylating, oxoacyl- and enoyl-reducing), EC 1.3.1.9, 2.3.1.86
   NADH + 2 H+ + (2E)-Decenoyl-[acp] -> NAD + Decanoyl-ACP  (cytosol)
   Genes: WM2015_RS06390

22. Butyryl-[acyl-carrier protein]:malonyl-CoA C-acyltransferase(decarboxylating, oxoacyl- and enoyl-reducing), EC 1.3.1.9, 2.3.1.86
   NADH + 2 H+ + But-2-enoyl-[acyl-carrier protein] -> NAD + Butyryl-ACP  (cytosol)
   Genes: WM2015_RS06390

23. rxn07579, EC 1.3.1.-, 1.3.1.9
   NADH + H+ + (2E)-Octadecenoyl-[acp] <-> NAD + Stearoyl-[acyl-carrier protein]  (cytosol)
   Genes: WM2015_RS06390

24. fatty-acid--CoA ligase (hexadecenoate), peroxisomal
   ATP + CoA + hexadecenoate -> PPi + AMP + Hexadecenoyl-CoA  (cytosol)
   Genes: WM2015_RS08010 and WM2015_RS07535

25. Octanoyl-[acyl-carrier protein]:malonyl-CoA C-acyltransferase(decarboxylating, oxoacyl- and enoyl-reducing), EC 1.3.1.9, 2.3.1.86
   NADH + H+ + (2E)-Octenoyl-[acp] -> NAD + Octanoyl-ACP  (cytosol)
   Genes: WM2015_RS06390

26. Palmitate:CoA ligase (AMP-forming), EC 6.2.1.3
   ATP + CoA + Palmitate -> PPi + AMP + H+ + Palmitoyl-CoA  (cytosol)
   Genes: WM2015_RS08010 and WM2015_RS07535

27. Hexadecanoyl-[acyl-carrier protein]:malonyl-CoA C-acyltransferase(decarboxylating, oxoacyl- and enoyl-reducing), EC 1.3.1.9, 2.3.1.86
   NADH + H+ + (2E)-Hexadecenoyl-[acp] -> NAD + hexadecanoyl-acp  (cytosol)
   Genes: WM2015_RS06390

28. Tetradecanoyl-[acyl-carrier protein]:malonyl-CoA C-acyltransferase(decarboxylating, oxoacyl- and enoyl-reducing), EC 1.3.1.9, 2.3.1.86
   NADH + 2 H+ + (2E)-Tetradecenoyl-[acp] -> NAD + Myristoyl-ACP  (cytosol)
   Genes: WM2015_RS06390

29. Hexanoyl-[acyl-carrier protein]:malonyl-CoA C-acyltransferase(decarboxylating, oxoacyl- and enoyl-reducing), EC 1.3.1.9, 2.3.1.86
   NADH + H+ + (2E)-Hexenoyl-[acp] -> NAD + Hexanoyl-ACP  (cytosol)
   Genes: WM2015_RS06390

Genes: WM2015_RS07950, WM2015_RS07970, WM2015_RS01810, WM2015_RS01805, WM2015_RS06390, WM2015_RS07955, WM2015_RS15185, WM2015_RS09110, WM2015_RS10895, WM2015_RS04875, WM2015_RS07430, WM2015_RS07960, WM2015_RS14635, WM2015_RS08010, WM2015_RS07535